A KEGG organism pathway
Organism: Staphylococcus aureus 08BA02176 (LA-MRSA) (Prokaryotes > Bacteria > Bacilli > Staphylococcus)
Projected from a reference pathway through KEGG orthologs, so not all of it need apply to this organism.

Reactions:
* L-Tyrosine <=> 3-(4-Hydroxyphenyl)pyruvate. L-Tyrosine + 2-Oxoglutarate <=> 3-(4-Hydroxyphenyl)pyruvate + L-Glutamate (R00734, EC 2.6.1.9). Catalysed by histidinol-phosphate aminotransferase: C248_0809, C248_2746.
* Prephenate => 3-(4-Hydroxyphenyl)pyruvate. Prephenate + NAD+ <=> 3-(4-Hydroxyphenyl)pyruvate + CO2 + NADH + H+ (R01728, EC 1.3.1.12). Catalysed by prephenate dehydrogenase: tyrA (C248_1403).

Name of this pathway: Novobiocin biosynthesis - Staphylococcus aureus 08BA02176 (LA-MRSA)
KEGG pathway saub00401
Class: Metabolism > Biosynthesis of other secondary metabolites
